Vitamin B2 metabolism in Lactobacillus acidipiscis DSM 15836
Subsystem of AGORA2 Lactobacillus acidipiscis DSM 15836, a genome-scale metabolic model of Lactobacillus acidipiscis DSM 15836, version 2.01. It holds 4 reactions and 8 genes.
Reactions are grouped by the subsystem they have in other AGORA2 strains.

1. Ferroxidase (FERO), EC 1.16.3.1
   4 Fe2+ + 4 proton + O2 → 4 Fe3+ + 2 Water  (cytoplasm)
   Genes: FC65_RS09145 or FC65_RS06735 or FC65_RS08135 or FC65_RS08905

2. GTP diphosphokinase (GTPDPK), EC 2.7.6.5
   ATP + GTP → AMP + Guanosine 3-diphosphate 5-triphosphate + proton  (cytoplasm)
   Genes: FC65_RS00295 or FC65_RS04900

3. Riboflavin Kinase (RBFK), EC 2.7.1.26
   ATP + Riboflavin → ADP + FMN + proton  (cytoplasm)
   Genes: (FC65_RS08095 or FC65_RS00025) and (FC65_RS00025 or FC65_RS08095)

4. FMN Adenylyltransferase (FMNAT), EC 2.7.7.2
   ATP + FMN + proton → Flavin adenine dinucleotide oxidized + Diphosphate  (cytoplasm)
   Genes: (FC65_RS00025 or FC65_RS08095) and (FC65_RS08095 or FC65_RS00025)

Genes: FC65_RS09145, FC65_RS06735, FC65_RS08135, FC65_RS08905, FC65_RS00025, FC65_RS08095, FC65_RS00295, FC65_RS04900